One subsystem of rsol (cdanielmachado/carveme), a genome-scale metabolic model of an organism or community that the file does not name: 38 reactions and 14 genes.
The model file names no subsystems; reactions are grouped by the subsystem or pathway that their identifiers have in BiGG, VMH, KEGG or MetaCyc, so a group may be only a fragment of its pathway.

reaction | equation | compartment | EC | gene rule | PMID
1,4-alpha-D-glucan transport via diffusion (extracellular to periplasm) irreversible | 1,4-alpha-D-glucan [extracellular space] -> 1,4-alpha-D-glucan [periplasm] | several | 2.4.1.161 | WP_011004565.1 | -
3,4DHBZt2 | 3,4-Dihydroxybenzoate [extracellular space] <-> 3,4-Dihydroxybenzoate [periplasm] | several | - | WP_043876950.1 | -
DHCINM transport via diffusion  extracellular to periplasm | 3,4-Dihydroxy-trans-cinnamate [extracellular space] <-> 3,4-Dihydroxy-trans-cinnamate [periplasm] | several | - | - | -
3-methylbutanoic acid transport via diffusion (extracellular to periplasm) | 3-Methylbutanoic acid [extracellular space] <-> 3-Methylbutanoic acid [periplasm] | several | - | WP_011002303.1 | -
3OXOADPt LPAREN ex RPAREN | 3-Oxoadipate [extracellular space] <-> 3-Oxoadipate [periplasm] | several | - | - | -
4-Hydroxybenzoate transport (extracellular) | 4-Hydroxybenzoate [extracellular space] <-> 4-Hydroxybenzoate [periplasm] | several | - | WP_011002303.1 | -
Arsenate transporter (extracellular to periplasm) | Arsenate [extracellular space] <-> Arsenate [periplasm] | several | - | WP_011002303.1 | -
Benzaldehyde transport via diffusion (Extra-organism to periplasm) | Benzaldehyde [periplasm] <-> Benzaldehyde [extracellular space] | several | - | WP_011002303.1 | -
Benzoate transport via diffusion (extracellular to periplasm) | Benzoate [extracellular space] <-> Benzoate [periplasm] | several | - | WP_011002303.1 | -
CHOLS LPAREN ex RPAREN | Choline sulfate [extracellular space] <-> Choline sulfate [periplasm] | several | - | WP_011000869.1 | -
Chloramphenicol transport via TolC system | Chloramphenicol [periplasm] + H+ [periplasm] -> H+ [cytosol] + Chloramphenicol [extracellular space] | several | - | (WP_010999978.1 and WP_011000650.1) or (WP_011000650.1 and WP_011004116.1) or (WP_010999978.1 and WP_011000650.1 and WP_011004116.1) | -
Cromate transport via diffusion (extracellular to periplasm) | Chromate [extracellular space] <-> Chromate [periplasm] | several | - | WP_011002303.1 | -
Doxorubicin transport via TolC system | Doxorubicin [periplasm] + H+ [periplasm] -> H+ [cytosol] + Doxorubicin [extracellular space] | several | - | (WP_010999978.1 and WP_011000650.1) or (WP_011000650.1 and WP_011004116.1) or (WP_010999978.1 and WP_011000650.1 and WP_011004116.1) | -
Ferric-dicitrate transport via ton system (extracellular) | Fe(III)dicitrate [extracellular space] + H+ [periplasm] -> H+ [cytosol] + Fe(III)dicitrate [periplasm] | several | - | (WP_011000687.1 and WP_043876644.1) or (WP_011000687.1 and WP_043876925.1) or (WP_011000687.1 and WP_011001902.1 and WP_043876925.1) | -
Fe-enterobactin transport via ton system (extracellular) | Fe-enterobactin [extracellular space] + H+ [periplasm] -> H+ [cytosol] + Fe-enterobactin [periplasm] | several | - | WP_011000687.1 or (WP_011000687.1 and WP_011001902.1) or (WP_011001901.1 and WP_011001902.1) | -
Ferulate transport via diffusion  extracellular to periplasm | Ferulate [extracellular space] <-> Ferulate [periplasm] | several | - | - | -
Fusidic acid transport via TolC system | Fusidic acid [periplasm] + H+ [periplasm] -> H+ [cytosol] + Fusidic acid [extracellular space] | several | - | (WP_010999978.1 and WP_011000650.1) or (WP_011000650.1 and WP_011004116.1) or (WP_010999978.1 and WP_011000650.1 and WP_011004116.1) | -
Guanine transport via diffusion (extracellular to periplasm) | Guanine [extracellular space] <-> Guanine [periplasm] | several | - | WP_011002303.1 | -
4-hydroxyphenylacetate transport via diffusion (extracellular to periplasm) | 4-Hydroxyphenylacetate [extracellular space] <-> 4-Hydroxyphenylacetate [periplasm] | several | - | WP_011004350.1 | -
L-cysteate transport via ABC system  (extracellular to periplasm) | L-Cysteate [extracellular space] <-> L-Cysteate [periplasm] | several | - | WP_011002303.1 | -
Maltohexaose transport via diffusion (extracellular to periplasm) irreversible | Maltohexaose [extracellular space] -> Maltohexaose [periplasm] | several | - | WP_011004565.1 | -
MaltopentaoseMaltotriose transport via diffusion (extracellular to periplasm) irreversible | Maltopentaose [extracellular space] -> Maltopentaose [periplasm] | several | - | WP_011004565.1 | -
MaltoseMaltotriose transport via diffusion (extracellular to periplasm) irreversible | Maltose [extracellular space] -> Maltose [periplasm] | several | - | WP_011004565.1 | -
Maltotriose transport via diffusion (extracellular to periplasm) irreversible | Maltotriose [extracellular space] -> Maltotriose [periplasm] | several | - | WP_011004565.1 | -
MaltotetraoseMaltotriose transport via diffusion (extracellular to periplasm) irreversible | Maltotetraose [extracellular space] -> Maltotetraose [periplasm] | several | - | WP_011004565.1 | -
Minocycline transport via TolC system | H+ [periplasm] + Minocycline [periplasm] -> H+ [cytosol] + Minocycline [extracellular space] | several | - | (WP_010999978.1 and WP_011000650.1) or (WP_011000650.1 and WP_011004116.1) or (WP_010999978.1 and WP_011000650.1 and WP_011004116.1) | -
Oxalate:Formate antiporter (extracellular to periplasm) | Oxalate [extracellular space] <-> Oxalate [periplasm] | several | - | WP_011002303.1 | -
Protoheme transport irreversible out via diffusion (periplasm to extracellular) | Protoheme [periplasm] -> Protoheme [extracellular space] | several | - | - | -
P Xylt1 | P-methyltoluene [extracellular space] <-> P-methyltoluene [periplasm] | several | - | - | -
Salmochelin S4 Fe III transport via ton system extracellular | H+ [periplasm] + Salmochelin-S4-Fe-III [extracellular space] -> H+ [cytosol] + Salmochelin-S4-Fe-III [periplasm] | several | - | WP_011000687.1 or WP_043876853.1 or (WP_011000687.1 and WP_011001902.1) or (WP_011001901.1 and WP_011001902.1) | -
T4HCINNM transport via diffusion  extracellular to periplasm | Trans 4 Hydroxycinnamate [extracellular space] <-> Trans 4 Hydroxycinnamate [periplasm] | several | - | - | -
Toluene  outer membrane porin transport | Toluene [extracellular space] <-> Toluene [periplasm] | several | - | WP_011002303.1 | -
Tetracycline transport via TolC system | H+ [periplasm] + Tetracycline [periplasm] -> H+ [cytosol] + Tetracycline [extracellular space] | several | - | (WP_010999978.1 and WP_011000650.1) or (WP_011000650.1 and WP_011004116.1) or (WP_010999978.1 and WP_011000650.1 and WP_011004116.1) | -
Uridine transport via diffusion (extracellular to periplasm) | Uridine [extracellular space] <-> Uridine [periplasm] | several | - | - | -
Novobiocin transport via diffusion (extracellular to periplasm) | Novobiocin [extracellular space] <-> Novobiocin [periplasm] | several | - | none (spontaneous) | -
Novobiocin transport via TolC system | H+ [periplasm] + Novobiocin [periplasm] -> H+ [cytosol] + Novobiocin [extracellular space] | several | - | (WP_010999978.1 and WP_011000650.1) or (WP_011000650.1 and WP_011004116.1) or (WP_010999978.1 and WP_011000650.1 and WP_011004116.1) | -
Rifampin transport via diffusion (extracellular to periplasm) | Rifampin [extracellular space] <-> Rifampin [periplasm] | several | - | none (spontaneous) | -
Rifampin transport via TolC system | H+ [periplasm] + Rifampin [periplasm] -> H+ [cytosol] + Rifampin [extracellular space] | several | - | (WP_010999978.1 and WP_011000650.1) or (WP_011000650.1 and WP_011004116.1) or (WP_010999978.1 and WP_011000650.1 and WP_011004116.1) | -

Genes: WP_011004565.1, WP_043876950.1, WP_011002303.1, WP_011000869.1, WP_010999978.1, WP_011000650.1, WP_011004116.1, WP_011000687.1, WP_043876644.1, WP_043876925.1, WP_011001902.1, WP_011001901.1, WP_011004350.1, WP_043876853.1

Subsystem: Transport, Outer Membrane